Riboflavin metabolism in an organism or community that the file does not name
Subsystem of SRR9274781.asm1 (Gibbons-Lab/2021_microbiome_course_data), a genome-scale metabolic model of an organism or community that the file does not name. It holds 3 reactions and 7 genes.
The model file names no subsystems; reactions are grouped by the subsystem or pathway that their identifiers have in BiGG, VMH, KEGG or MetaCyc, so a group may be only a fragment of its pathway.

1. Acid phosphatase (FMN) (ACP1_FMN), EC 3.1.3.102, 3.1.3.2
   FMN C17H19N4O9P + H2O -> Phosphate + Riboflavin C17H20N4O6  (cytosol)
   Genes: k141_2247_21 or k141_3036_46 or k141_3257_236 or k141_3333_9

2. GTP cyclohydrolase II (GTPCII)
   GTP + 3 H2O -> 2 5 Diamino 6 hydroxy 4 5 phosphoribosylamino pyrimidine + Formate + 2 H+ + Diphosphate  (cytosol)
   Genes: k141_1407_20

3. Diaminohydroxyphosphoribosylaminopyrimidine deaminase (DHPPDA)
   2 5 Diamino 6 hydroxy 4 5 phosphoribosylamino pyrimidine + H2O + H+ -> 5-Amino-6-(5'-phosphoribosylamino)uracil + Ammonium  (cytosol)
   Genes: k141_116_284 or k141_1401_3

Genes: k141_2247_21, k141_3036_46, k141_3257_236, k141_3333_9, k141_116_284, k141_1401_3, k141_1407_20